Cardiolipin Biosynthesis CL(22:6(4Z,7Z,10Z,13Z,16Z,19Z)/18:1(9Z)/16:1(9Z)/22:5(7Z,10Z,13Z,16Z,19Z)) (SMP0241635)

Organism: Homo sapiens
Category: Metabolite Pathway / Metabolic

Summary:
Cardiolipin (CL) is an important component of the inner mitochondrial membrane where it constitutes about 20% of the total lipid composition. It is essential for the optimal function of numerous enzymes that are involved in mitochondrial energy metabolism (Wikipedia). Cardiolipin biosynthesis occurs mainly in the mitochondria, but there also exists an alternative synthesis route for CDP-diacylglycerol that takes place in the endoplasmic reticulum. This second route may supplement this pathway. All membrane-localized enzymes are coloured dark green in the image. First, dihydroxyacetone phosphate (or glycerone phosphate) from glycolysis is used by the cytosolic enzyme glycerol-3-phosphate dehydrogenase [NAD(+)] to synthesize sn-glycerol 3-phosphate. Second, the mitochondrial outer membrane enzyme glycerol-3-phosphate acyltransferase esterifies an acyl-group to the sn-1 position of sn-glycerol 3-phosphate to form 1-acyl-sn-glycerol 3-phosphate (lysophosphatidic acid or LPA). Third, the enzyme 1-acyl-sn-glycerol-3-phosphate acyltransferase converts LPA into phosphatidic acid (PA or 1,2-diacyl-sn-glycerol 3-phosphate) by esterifying an acyl-group to the sn-2 position of the glycerol backbone. PA is then transferred to the inner mitochondrial membrane to continue cardiolipin synthesis. Fourth, magnesium-dependent phosphatidate cytidylyltransferase catalyzes the conversion of PA into CDP-diacylglycerol. Fifth, CDP-diacylglycerol--glycerol-3-phosphate 3-phosphatidyltransferase synthesizes phosphatidylglycerophosphate (PGP). Sixth, phosphatidylglycerophosphatase and protein-tyrosine phosphatase dephosphorylates PGP to form phosphatidylglycerol (PG). Last, cardiolipin synthase catalyzes the synthesis of cardiolipin by transferring a phosphatidyl group from a second CDP-diacylglycerol to PG. It requires a divalent metal cation cofactor.

Reactions among these elements:
1. Dihydroxyacetone phosphate + NADH => Glycerol 3-phosphate + NAD; catalyst: Glycerol-3-phosphate dehydrogenase [NAD(+)], cytoplasmic (GPD1)
2. Docosahexaenoyl-CoA + Glycerol 3-phosphate => Coenzyme A + LysoPA(22:6(4Z,7Z,10Z,13Z,16Z,19Z)/0:0); catalyst: Glycerol-3-phosphate acyltransferase (GPAM)
3. LysoPA(22:6(4Z,7Z,10Z,13Z,16Z,19Z)/0:0) + Oleoyl-CoA => PA(22:6(4Z,7Z,10Z,13Z,16Z,19Z)/18:1(9Z)) + Coenzyme A; catalyst: 1-Acyl-sn-glycerol-3-phosphate acyltransferase epsilon (AGPAT5)
4. Cytidine triphosphate + PA(22:6(4Z,7Z,10Z,13Z,16Z,19Z)/18:1(9Z)) => Pyrophosphate + CDP-DG(22:6(4Z,7Z,10Z,13Z,16Z,19Z)/18:1(9Z)); catalyst: Phosphatidate cytidylyltransferase 2 (CDS2)
5. CDP-DG(22:6(4Z,7Z,10Z,13Z,16Z,19Z)/18:1(9Z)) + Glycerol 3-phosphate => PGP(22:6(4Z,7Z,10Z,13Z,16Z,19Z)/18:1(9Z)) + Cytidine monophosphate; catalyst: CDP-diacylglycerol--glycerol-3-phosphate 3-phosphatidyltransferase, mitochondrial (PGS1)

Proteins:
Glycerol-3-phosphate dehydrogenase [NAD(+)], cytoplasmic (GPD1, P21695); 1-Acyl-sn-glycerol-3-phosphate acyltransferase epsilon (AGPAT5, Q9NUQ2); Phosphatidate cytidylyltransferase 2 (CDS2, O95674); CDP-diacylglycerol--glycerol-3-phosphate 3-phosphatidyltransferase, mitochondrial (PGS1, Q32NB8); Phosphatidylglycerophosphatase and protein-tyrosine phosphatase 1 (PTPMT1, Q8WUK0); Cardiolipin synthase (CRLS1, Q9UJA2); Glycerol-3-phosphate acyltransferase

Genes in the diagram:
GPAM

Metabolites:
CDP-DG(16:1(9Z)/22:5(7Z,10Z,13Z,16Z,19Z)); CDP-DG(22:6(4Z,7Z,10Z,13Z,16Z,19Z)/18:1(9Z)); Coenzyme A; Cytidine monophosphate; Cytidine triphosphate; Dihydroxyacetone phosphate; Docosahexaenoyl-CoA; Glycerol 3-phosphate; Hydrogen Ion; LysoPA(22:6(4Z,7Z,10Z,13Z,16Z,19Z)/0:0); NAD; NADH; Oleoyl-CoA; PA(22:6(4Z,7Z,10Z,13Z,16Z,19Z)/18:1(9Z)); PG(16:0/16:0); PGP(22:6(4Z,7Z,10Z,13Z,16Z,19Z)/18:1(9Z)); Phosphate; Pyrophosphate; Water

References:
PMID 16678169, PMID 21173190, PMID 22409430, PMID 18238778, PMID 16460752, PMID 24549054, PMID 7772607, PMID 14702039, PMID 17974005